Cardiolipin Biosynthesis CL(12:0/13:0/i-21:0/23:0) (PW266087)

Organism: Mus musculus
Category: Metabolic
Propagated by homology from PW191595

Description:
Cardiolipin (CL) is an important component of the inner mitochondrial membrane where it constitutes about 20% of the total lipid composition. It is essential for the optimal function of numerous enzymes that are involved in mitochondrial energy metabolism (Wikipedia). Cardiolipin biosynthesis occurs mainly in the mitochondria, but there also exists an alternative synthesis route for CDP-diacylglycerol that takes place in the endoplasmic reticulum. This second route may supplement this pathway. All membrane-localized enzymes are coloured dark green in the image. First, dihydroxyacetone phosphate (or glycerone phosphate) from glycolysis is used by the cytosolic enzyme glycerol-3-phosphate dehydrogenase [NAD(+)] to synthesize sn-glycerol 3-phosphate. Second, the mitochondrial outer membrane enzyme glycerol-3-phosphate acyltransferase esterifies an acyl-group to the sn-1 position of sn-glycerol 3-phosphate to form 1-acyl-sn-glycerol 3-phosphate (lysophosphatidic acid or LPA). Third, the enzyme 1-acyl-sn-glycerol-3-phosphate acyltransferase converts LPA into phosphatidic acid (PA or 1,2-diacyl-sn-glycerol 3-phosphate) by esterifying an acyl-group to the sn-2 position of the glycerol backbone. PA is then transferred to the inner mitochondrial membrane to continue cardiolipin synthesis. Fourth, magnesium-dependent phosphatidate cytidylyltransferase catalyzes the conversion of PA into CDP-diacylglycerol. Fifth, CDP-diacylglycerol--glycerol-3-phosphate 3-phosphatidyltransferase synthesizes phosphatidylglycerophosphate (PGP). Sixth, phosphatidylglycerophosphatase and protein-tyrosine phosphatase dephosphorylates PGP to form phosphatidylglycerol (PG). Last, cardiolipin synthase catalyzes the synthesis of cardiolipin by transferring a phosphatidyl group from a second CDP-diacylglycerol to PG. It requires a divalent metal cation cofactor.